Cardiolipin Biosynthesis CL(15:0/i-15:0/21:0/24:0) (SMP0300978)

Organism: Mus musculus
Category: Metabolite Pathway / Metabolic

Summary:
Cardiolipin (CL) is an important component of the inner mitochondrial membrane where it constitutes about 20% of the total lipid composition. It is essential for the optimal function of numerous enzymes that are involved in mitochondrial energy metabolism (Wikipedia). Cardiolipin biosynthesis occurs mainly in the mitochondria, but there also exists an alternative synthesis route for CDP-diacylglycerol that takes place in the endoplasmic reticulum. This second route may supplement this pathway. All membrane-localized enzymes are coloured dark green in the image. First, dihydroxyacetone phosphate (or glycerone phosphate) from glycolysis is used by the cytosolic enzyme glycerol-3-phosphate dehydrogenase [NAD(+)] to synthesize sn-glycerol 3-phosphate. Second, the mitochondrial outer membrane enzyme glycerol-3-phosphate acyltransferase esterifies an acyl-group to the sn-1 position of sn-glycerol 3-phosphate to form 1-acyl-sn-glycerol 3-phosphate (lysophosphatidic acid or LPA). Third, the enzyme 1-acyl-sn-glycerol-3-phosphate acyltransferase converts LPA into phosphatidic acid (PA or 1,2-diacyl-sn-glycerol 3-phosphate) by esterifying an acyl-group to the sn-2 position of the glycerol backbone. PA is then transferred to the inner mitochondrial membrane to continue cardiolipin synthesis. Fourth, magnesium-dependent phosphatidate cytidylyltransferase catalyzes the conversion of PA into CDP-diacylglycerol. Fifth, CDP-diacylglycerol--glycerol-3-phosphate 3-phosphatidyltransferase synthesizes phosphatidylglycerophosphate (PGP). Sixth, phosphatidylglycerophosphatase and protein-tyrosine phosphatase dephosphorylates PGP to form phosphatidylglycerol (PG). Last, cardiolipin synthase catalyzes the synthesis of cardiolipin by transferring a phosphatidyl group from a second CDP-diacylglycerol to PG. It requires a divalent metal cation cofactor.

References:
PMID 3027100, PMID 3755721, PMID 3015943, PMID 1721057, PMID 16682971, PMID 16141072